Citrate cycle (TCA cycle) in Gardnerella vaginalis
Subsystem of 2702.173 (emmamglass/Gardnerella_Pangenome), a genome-scale metabolic model of Gardnerella vaginalis. It holds 3 reactions and 4 genes.
The model file names no subsystems; reactions are grouped by the subsystem or pathway that their identifiers have in BiGG, VMH, KEGG or MetaCyc, so a group may be only a fragment of its pathway.
Identifiers like gva:HMPREF0424_0584 are KEGG genes, often of other species, which seem to stand in for this genome's matching genes.

- L-Malate + NAD <-> Oxaloacetate + NADH + H+ in the cytosol. Malate Dehydrogenase (Nad) (EC 1.1.1.299, 1.1.1.37), encoded by gva:HMPREF0424_0584.
- Succinate + Q <-> QH2 + Fumarate in the cytosol. Complex_II (EC 1.3.5.1), encoded by gva:HMPREF0424_0867 or gva:HMPREF0424_0636.
- L-Malate <-> H2O + Fumarate in the cytosol. Fumarate Hydratase (EC 4.2.1.2), encoded by ccv:CCV52592_0433.

Genes: gva:HMPREF0424_0584, gva:HMPREF0424_0867, gva:HMPREF0424_0636, ccv:CCV52592_0433